1316414.3 (emmamglass/PATHGENN): Glucosinolate biosynthesis
Organism: Enterococcus sp. HSIEG1
6 reactions and 2 genes.
The model file names no subsystems; reactions are grouped by the subsystem or pathway that their identifiers have in BiGG, VMH, KEGG or MetaCyc, so a group may be only a fragment of its pathway.
Gene identifiers with a prefix, such as ecas:ECBG_00627, appear to be sequence matches in KEGG and can belong to other species.

1. 2-(2'-methylthio)ethylmalate hydroxymutase, EC 5.4.4.-
   2-(2'-Methylthio)ethylmalate ⇌ 3-(2'-Methylthio)ethylmalate  (cytosol)
   Genes: ecas:ECBG_00627 or ega:AL523_15350

2. 2-(3'-methylthio)heptylmalate hydroxymutase, EC 5.4.4.-
   2-(7'-Methylthio)heptylmalate ⇌ 3-(7'-Methylthio)heptylmalate  (cytosol)
   Genes: ecas:ECBG_00627 or ega:AL523_15350

3. 2-(3'-methylthio)butylmalate hydroxymutase, EC 5.4.4.-
   2-(4'-Methylthio)butylmalate ⇌ 3-(4'-Methylthio)butylmalate  (cytosol)
   Genes: ecas:ECBG_00627 or ega:AL523_15350

4. 2-(3'-methylthio)pentylmalate hydroxymutase, EC 5.4.4.-
   2-(5'-Methylthio)pentylmalate ⇌ 3-(5'-Methylthio)pentylmalate  (cytosol)
   Genes: ecas:ECBG_00627 or ega:AL523_15350

5. 2-(3'-methylthio)hexylmalate hydroxymutase, EC 5.4.4.-
   2-(6'-Methylthio)hexylmalate ⇌ 3-(6'-Methylthio)hexylmalate  (cytosol)
   Genes: ecas:ECBG_00627 or ega:AL523_15350

6. 2-(3'-methylthio)propylmalate hydroxymutase, EC 5.4.4.-
   2-(3'-Methylthio)propylmalate ⇌ 3-(3'-Methylthio)propylmalate  (cytosol)
   Genes: ecas:ECBG_00627 or ega:AL523_15350